One subsystem of GCA_900537995.1 (dienerlab/2026_strain_course), a genome-scale metabolic model of an organism or community that the file does not name: 6 reactions and 1 gene.

- ATP + NAD → H+ + ADP + NADP in the cytosol. ATP:NAD+ 2'-phosphotransferase (EC 2.7.1.23), encoded by LR027880_1_1702.
- NAD + GTP → H+ + NADP + GDP in the cytosol. NAD kinase (GTP) (EC 2.7.1.23), encoded by LR027880_1_1702.
- NAD + dATP → H+ + NADP + dADP in the cytosol. NAD kinase (dATP) (EC 2.7.1.23), encoded by LR027880_1_1702.
- NAD + dGTP → H+ + NADP + dGDP in the cytosol. NAD kinase (dGTP) (EC 2.7.1.23), encoded by LR027880_1_1702.
- NAD + dCTP → H+ + NADP + dCDP in the cytosol. NAD kinase (dCTP) (EC 2.7.1.23), encoded by LR027880_1_1702.
- NAD + TTP → H+ + NADP + dTDP in the cytosol. NAD kinase (dTTP) (EC 2.7.1.23), encoded by LR027880_1_1702.

Subsystem: NAD phosphorylation and transhydrogenation